153721.0 (lanl/friendlyNets): Terpenoid backbone biosynthesis
Organism: Sporocytophaga myxococcoides
14 reactions and 9 genes.
The model file names no subsystems; reactions are grouped by the subsystem or pathway that their identifiers have in BiGG, VMH, KEGG or MetaCyc, so a group may be only a fragment of its pathway.

- 2-C-methyl-D-erythritol4-phosphate + NADP <-> NADPH + H+ + 1-deoxy-D-xylulose5-phosphate in the cytosol. 1-Deoxy-D-xylulose-5-phosphate isomeroreductase (EC 1.1.1.267), encoded by GAL82786.1.
- HMG-CoA + 2 NADPH + 2 H+ -> Mevalonic acid + 2 NADP + CoA in the cytosol. (R)-Mevalonate:NADP+ oxidoreductase (CoA acylating) (EC 1.1.1.34), encoded by GAL87361.1.
- CTP + 2-C-methyl-D-erythritol4-phosphate -> PPi + 4--cytidine5-diphospho-2-C-methyl-D-erythritol in the cytosol. CTP: 2-C-Methyl-D-erythritol 4-phosphate cytidylyltransferase (EC 2.7.7.60), encoded by GAL82861.1.
- 4--cytidine5-diphospho-2-C-methyl-D-erythritol + ATP -> ADP + H+ + 2-phospho-4--cytidine5-diphospho-2-C-methyl-D-erythritol in the cytosol. ATP:4-(Cytidine 5'-diphospho)-2-C-methyl-D-erythritol 2-phosphotransferase (EC 2.7.1.148), encoded by GAL84091.1.
- 2-phospho-4--cytidine5-diphospho-2-C-methyl-D-erythritol <-> 2-C-methyl-D-erythritol2-4-cyclodiphosphate + CMP in the cytosol. 2-Phospho-4-(cytidine 5'-diphospho)-2-C-methyl-D-erythritol CMP-lyase (cyclizing) (EC 4.6.1.12), encoded by GAL84015.1.
- 2 H+ + 2-C-methyl-D-erythritol2-4-cyclodiphosphate + 2 Reducedferredoxin -> H2O + 1-Hydroxy-2-methyl-2-butenyl 4-diphosphate + 2 Oxidizedferredoxin in the cytosol. (E)-4-hydroxy-3-methylbut-2-en-1-yl-diphosphate:oxidized ferredoxinoxidoreductase (hydrating) (EC 1.17.7.1), no gene assigned.
- 1-Hydroxy-2-methyl-2-butenyl 4-diphosphate + NADH + H+ -> H2O + NAD + DMAPP in the cytosol. 1-hydroxy-2-methyl-2-(E)-butenyl 4-diphosphate reductase (dmpp) (EC 1.17.1.2), encoded by GAL83968.1.
- Isopentenyldiphosphate <-> DMAPP in the cytosol. Isopentenyl-diphosphate delta3-delta2-isomerase (EC 5.3.3.2), encoded by GAL87272.1 or GAL85218.1.
- Isopentenyldiphosphate + DMAPP -> Geranyldiphosphate + PPi + H+ in the cytosol. Dimethylallyl-diphosphate:isopentenyl-diphosphate (EC 2.5.1.1), no gene assigned.
- Isopentenyldiphosphate + Geranyldiphosphate -> PPi + H+ + Farnesyldiphosphate in the cytosol. Geranyl-diphosphate:isopentenyl-diphosphate geranyltrans-transferase (EC 2.5.1.10), no gene assigned.
- Isopentenyldiphosphate + Farnesyldiphosphate -> Geranylgeranyl diphosphate + PPi + H+ in the cytosol. trans,trans-Farnesyl-diphosphate:isopentenyl-diphosphate farnesyltranstransferase (EC 2.5.1.29), encoded by GAL87296.1.
- 4 Isopentenyldiphosphate + Farnesyldiphosphate -> 4 PPi + 4 H+ + all-trans-Heptaprenyl diphosphate in the cytosol. (2E,6E)-farnesyl-diphosphate:isopentenyl-diphosphate farnesyltranstransferase (adding 4 isopentenyl units) (EC 2.5.1.30), no gene assigned.
- NADPH + H+ + 1-Hydroxy-2-methyl-2-butenyl 4-diphosphate -> H2O + NADP + Isopentenyldiphosphate in the cytosol. isopentenyl-diphosphate:NAD(P)+ oxidoreductase (EC 1.17.1.2), encoded by GAL83968.1.
- 7 Isopentenyldiphosphate + trans,trans,cis-Geranylgeranyl diphosphate -> 7 PPi + 7 H+ + Bactoprenyl diphosphate in the cytosol. (2E,6E)-farnesyl-diphosphate:isopentenyl-diphosphate cistransferase (adding 8 isopentenyl units) (EC 2.5.1.31), no gene assigned.

Genes: GAL87296.1, GAL82786.1, GAL87272.1, GAL85218.1, GAL87361.1, GAL84015.1, GAL84091.1, GAL83968.1, GAL82861.1